Penicillin and cephalosporin biosynthesis in Mycobacterium paraintracellulare
Subsystem of 1138383.25 (emmamglass/ProbioticsAndWomensHealth), a genome-scale metabolic model of Mycobacterium paraintracellulare. It holds 5 reactions and 7 genes.
The model file names no subsystems; reactions are grouped by the subsystem or pathway that their identifiers have in BiGG, VMH, KEGG or MetaCyc, so a group may be only a fragment of its pathway.
Identifiers like sct:SCAT_5684 are KEGG genes, often of other species, which seem to stand in for this genome's matching genes.

1. N-(5-Amino-5-Carboxypentanoyl)-L-Cysteinyl-D-Valine Synthase (rxn19004_c), EC 6.3.2.26
   L-Valine + L-2-Aminoadipate + H2O + 3 ATP + L-Cysteine -> ACV + 3 PPi + 3 AMP + 6 H+  (cytosol)
   Genes: sct:SCAT_5684 or aab:A4R43_03220 or psuu:Psuf_059700

2. rxn03327 (rxn03327_c), EC 1.21.3.1
   O2 + ACV -> Isopenicillin N + 2 H2O  (cytosol)
   Genes: aab:A4R43_03225

3. cephalosporin C:oxygen oxidoreductase (deaminating) (rxn05110_c), EC 1.4.3.3
   Cephalosporin C + H2O + O2 -> 7-(5-Carboxyl-5-oxopentanyl)aminocephalosporinate + NH3 + H2O2  (cytosol)
   Genes: myo:OEM_24760

4. Cephalosporin-C acetylhdrolase (rxn02196_c), EC 3.1.1.41
   Cephalosporin C + H2O <-> Deacetylcephalosporin C + Acetate + H+  (cytosol)
   Genes: micb:MicB006_2452

5. Penicillin amidohydrolase (rxn06112_c), EC 3.5.1.11
   Penam + H2O <-> 6-Aminopenicillanate + Carboxylic acid  (cytosol)
   Genes: psuu:Psuf_084930